De Novo Triacylglycerol Biosynthesis TG(16:0/22:6(4Z,7Z,10Z,13Z,16Z,19Z)/24:0) (SMP0065467, PW066477)

Organism: Mus musculus
Category: Metabolic

Steps
1. NADH + Dihydroxyacetone phosphate + Hydrogen Ion => NAD + Glycerol 3-phosphate; catalyst: Glycerol-3-phosphate dehydrogenase [NAD(+)], cytoplasmic (Gpd1)
2. Palmityl-CoA + Glycerol 3-phosphate => Coenzyme A + LPA(16:0/0:0); catalyst: Glycerol-3-phosphate acyltransferase 1, mitochondrial (Gpam)
3. Transport: LPA(16:0/0:0) [Mitochondrial Outer Membrane] => LPA(16:0/0:0) [Endoplasmic Reticulum Membrane]
4. Docosahexaenoyl-CoA + LPA(16:0/0:0) => Coenzyme A + PA(16:0/22:6(4Z,7Z,10Z,13Z,16Z,19Z)); catalyst: 1-acyl-sn-glycerol-3-phosphate acyltransferase beta (Agpat2)
5. Water + PA(16:0/22:6(4Z,7Z,10Z,13Z,16Z,19Z)) => DG(16:0/22:6(4Z,7Z,10Z,13Z,16Z,19Z)/0:0) + Phosphate; catalyst: Phosphatidate phosphatase LPIN1 (Lpin1)
6. Tetracosanoyl-CoA + DG(16:0/22:6(4Z,7Z,10Z,13Z,16Z,19Z)/0:0) => Coenzyme A + TG(16:0/22:6(4Z,7Z,10Z,13Z,16Z,19Z)/24:0); catalyst: Diacylglycerol O-acyltransferase 1 (Dgat1)

Linked pathways
Glycolysis via Dihydroxyacetone phosphate

Proteins
Diacylglycerol O-acyltransferase 1 (Dgat1, Q9Z2A7); Glycerol-3-phosphate acyltransferase 1, mitochondrial (Gpam, Q61586); Phosphatidate phosphatase LPIN1 (Lpin1, Q91ZP3); 1-acyl-sn-glycerol-3-phosphate acyltransferase beta (Agpat2, Q8K3K7); Glycerol-3-phosphate dehydrogenase [NAD(+)], cytoplasmic (Gpd1, P13707)

Metabolites
Coenzyme A; DG(16:0/22:6(4Z,7Z,10Z,13Z,16Z,19Z)/0:0); Dihydroxyacetone phosphate; Docosahexaenoyl-CoA; Glycerol 3-phosphate; Hydrogen Ion; LPA(16:0/0:0); NAD; NADH; PA(16:0/22:6(4Z,7Z,10Z,13Z,16Z,19Z)); Palmityl-CoA; Phosphate; TG(16:0/22:6(4Z,7Z,10Z,13Z,16Z,19Z)/24:0); Tetracosanoyl-CoA; Water

Description
A triglyceride (TG, triacylglycerol, TAG, or triacylglyceride) is an ester derived from glycerol and three fatty acids. Triglycerides are the main constituents of body fat in humans and other animals, as well as vegetable fat. They are also present in the blood to enable the bidirectional transference of adipose fat and blood glucose from the liver, and are a major component of human skin oils (Wikipedia). De novo biosynthesis of triglycerides is also known as the phosphatidic acid pathway, and it is mainly associated with the liver and adipose tissue. All membrane-localized enzymes are coloured dark green in the image. First, dihydroxyacetone phosphate (or glycerone phosphate) from glycolysis is used by the cytosolic enzyme glycerol-3-phosphate dehydrogenase [NAD(+)] to synthesize sn-glycerol 3-phosphate. Second, the mitochondrial outer membrane enzyme glycerol-3-phosphate acyltransferase esterifies an acyl-group to the sn-1 position of sn-glycerol 3-phosphate to form 1-acyl-sn-glycerol 3-phosphate (lysophosphatidic acid or LPA). The next three steps are localized to the endoplasmic reticulum membrane. The enzyme 1-acyl-sn-glycerol-3-phosphate acyltransferase converts LPA into phosphatidic acid (1,2-diacyl-sn-glycerol 3-phosphate) by esterifying an acyl-group to the sn-2 position of the glycerol backbone. Next, magnesium-dependent phosphatidate phosphatase catalyzes the conversion of phosphatidic acid into diacylglycerol. Last, the enzyme diacylglycerol O-acyltransferase synthesizes triacylglycerol from diacylglycerol and a fatty acyl-CoA.